MetaCyc:pyrimidine deoxyribonucleotide phosphorylation in an organism or community that the file does not name
Subsystem of Model Exported from COBRA Toolbox (emilpaulitz/PCM), a genome-scale metabolic model of an organism or community that the file does not name. It holds 13 reactions and 3 genes.

1. ATP:dTDP phosphotransferase, EC 2.7.4.6
   Adenosine 5-triphosphate + H+, proton + dTDP + 0.0486281 prot_O49203 -> Adenosine 5-diphosphate + dTTP  (chloroplast)
   Genes: At4g11010

2. ATP:dTDP phosphotransferase (reversible), EC 2.7.4.6
   Adenosine 5-diphosphate + dTTP + 0.00342846 prot_O49203 -> Adenosine 5-triphosphate + H+, proton + dTDP  (chloroplast)
   Genes: At4g11010

3. ATP:dTDP phosphotransferase, EC 2.7.4.6
   Adenosine 5-triphosphate + H+, proton + dTDP + 0.0487018 prot_Q8LAH8 -> Adenosine 5-diphosphate + dTTP  (chloroplast)
   Genes: At4g23900

4. ATP:dTDP phosphotransferase (reversible), EC 2.7.4.6
   Adenosine 5-diphosphate + dTTP + 0.00343365 prot_Q8LAH8 -> Adenosine 5-triphosphate + H+, proton + dTDP  (chloroplast)
   Genes: At4g23900

5. ATP:dTDP phosphotransferase, EC 2.7.4.6
   Adenosine 5-triphosphate + H+, proton + dTDP + 0.0482804 prot_O64903 -> Adenosine 5-diphosphate + dTTP  (chloroplast)
   Genes: At5g63310

6. ATP:dTDP phosphotransferase (reversible), EC 2.7.4.6
   Adenosine 5-diphosphate + dTTP + 0.00340394 prot_O64903 -> Adenosine 5-triphosphate + H+, proton + dTDP  (chloroplast)
   Genes: At5g63310

7. ATP:dTMP phosphotransferase, EC 2.7.4.12, 2.7.4.9
   Adenosine 5-triphosphate + H+, proton + dTMP + 0.44804 prot_standard -> Adenosine 5-diphosphate + dTDP  (chloroplast)
   Note: Imported from aragem model, gpr from Uniprot

8. ATP:dCDP phosphotransferase (reversible), EC 2.7.4.6
   Adenosine 5-diphosphate + dCTP + 0.00342846 prot_O49203 -> Adenosine 5-triphosphate + H+, proton + dCDP  (chloroplast)
   Genes: At4g11010

9. ATP:dCDP phosphotransferase, EC 2.7.4.6
   Adenosine 5-triphosphate + H+, proton + dCDP + 0.0674371 prot_O49203 -> Adenosine 5-diphosphate + dCTP  (chloroplast)
   Genes: At4g11010

10. ATP:dCDP phosphotransferase (reversible), EC 2.7.4.6
   Adenosine 5-diphosphate + dCTP + 0.00343365 prot_Q8LAH8 -> Adenosine 5-triphosphate + H+, proton + dCDP  (chloroplast)
   Genes: At4g23900

11. ATP:dCDP phosphotransferase, EC 2.7.4.6
   Adenosine 5-triphosphate + H+, proton + dCDP + 0.0675393 prot_Q8LAH8 -> Adenosine 5-diphosphate + dCTP  (chloroplast)
   Genes: At4g23900

12. ATP:dCDP phosphotransferase (reversible), EC 2.7.4.6
   Adenosine 5-diphosphate + dCTP + 0.00340394 prot_O64903 -> Adenosine 5-triphosphate + H+, proton + dCDP  (chloroplast)
   Genes: At5g63310

13. ATP:dCDP phosphotransferase, EC 2.7.4.6
   Adenosine 5-triphosphate + H+, proton + dCDP + 0.0669549 prot_O64903 -> Adenosine 5-diphosphate + dCTP  (chloroplast)
   Genes: At5g63310

Genes: At4g11010, At4g23900, At5g63310